filtered-Reactions.tbl (DriesClose/Validation-PaRMMoSaHN): aerobic respiration III (alternative oxidase pathway)
Organism: an organism or community that the file does not name
13 reactions and 4 genes.

reaction | equation | compartment | EC | gene rule | PMID
quinone reductase | H+ + NADH + Menaquinone 7 => NAD + mql7 | cytosol | 7.1.1.2, 1.6.5.3 | MAHDIM_00650 or MAHDIM_02340 | -
NADH:ubiquinone oxidoreductase | H+ + NADH + Q => NAD + QH2 | cytosol | 7.1.1.2, 1.6.5.3 | MAHDIM_02340 or MAHDIM_04855 or MAHDIM_04860 | -
NADH dehydrogenase (ubiquinone-8 & 3 protons) (periplasm) | 5 H+ [cytosol] + NADH [cytosol] + Ubiquinone-8 [cytosol] <=> NAD [cytosol] + 4 H+ [extracellular space] + Ubiquinol-8 [cytosol] | several | 7.1.1.2, 1.6.5.3 | MAHDIM_02340 | -
dihydronicotinamide adenine dinucleotide-coenzyme Q reductase | H+ + NADH + Ubiquinone-8 => NAD + Ubiquinol-8 | cytosol | 7.1.1.2, 1.6.5.3 | MAHDIM_02340 | -
Complex I dehydrogenase | H+ + NADH + Ubiquinone-6 => NAD + Ubiquinol-6 | cytosol | 7.1.1.2, 1.6.5.3 | MAHDIM_02340 | -
NADH dehydrogenase (menaquinone-7 & 4 protons) | 5 H+ [cytosol] + NADH [cytosol] + Menaquinone 7 [cytosol] => NAD [cytosol] + 4 H+ [extracellular space] + mql7 [cytosol] | several | 7.1.1.2, 1.6.5.3 | MAHDIM_02340 | -
NADH dehydrogenase (methylmenaquinone-7 & 4 protons) | 5 H+ [cytosol] + NADH [cytosol] + methylmenaquinone 7 [cytosol] <=> NAD [cytosol] + 4 H+ [extracellular space] + methymenaquinol 7 [cytosol] | several | 7.1.1.2, 1.6.5.3 | MAHDIM_02340 | -
NADH dehydrogenase (menaquinone-8 & 0 protons) | H+ + NADH + Menaquinone 8 => NAD + Menaquinol 8 | cytosol | 7.1.1.2, 1.6.5.3 | MAHDIM_02340 | -
NADH dehydrogenase (menaquinone-8 & 3 protons) (periplasm) | NAD [cytosol] + 3 H+ [extracellular space] + Menaquinol 8 [cytosol] => 4 H+ [cytosol] + NADH [cytosol] + Menaquinone 8 [cytosol] | several | 7.1.1.2, 1.6.5.3 | MAHDIM_02340 | -
NADH dehydrogenase (menaquinone-8 & 2 protons) | 3 H+ [cytosol] + NADH [cytosol] + Menaquinone 8 [cytosol] => NAD [cytosol] + 2 H+ [extracellular space] + Menaquinol 8 [cytosol] | several | 7.1.1.2, 1.6.5.3 | MAHDIM_02340 | -
NADH dehydrogenase (demethylmenaquinone-8 & 3 protons) (periplasm) | NAD [cytosol] + 3 H+ [extracellular space] + 2-Demethylmenaquinol 8 [cytosol] => 4 H+ [cytosol] + NADH [cytosol] + 2-Demethylmenaquinone 8 [cytosol] | several | 7.1.1.2, 1.6.5.3 | MAHDIM_02340 | -
quinone reductase | H+ + NADH + 2-Demethylmenaquinone 8 => NAD + 2-Demethylmenaquinol 8 | cytosol | 7.1.1.2, 1.6.5.3 | MAHDIM_00650 or MAHDIM_02340 | -
NADH dehydrogenase (demethylmenaquinone-8 & 2.8 protons) | 3.8 H+ [cytosol] + NADH [cytosol] + 2-Demethylmenaquinone 8 [cytosol] => NAD [cytosol] + 2.8 H+ [extracellular space] + 2-Demethylmenaquinol 8 [cytosol] | several | 7.1.1.2, 1.6.5.3 | MAHDIM_02340 | -

Genes: MAHDIM_00650, MAHDIM_02340, MAHDIM_04855, MAHDIM_04860